One subsystem of IFFL_catalytic_stage2 (tkn-tub/bioelectrodynamics), a genome-scale metabolic model of an organism or community that the file does not name: 4 reactions.
The model file names no subsystems; reactions are grouped by the subsystem or pathway that their identifiers have in BiGG, VMH, KEGG or MetaCyc, so a group may be only a fragment of its pathway.

1. Methylglyoxal Synthase, EC 4.2.3.3
   Dihydroxyacetone Phosphate -> Methylglyoxal + Orthophosphate  (cytosol)

2. Aldose Reductase (Methylglyoxal), EC 1.1.1.21
   H+ + Methylglyoxal + NADPH -> Hydroxyacetone + NADP+  (cytosol)

3. Lactoylglutathione Lyase, EC 4.4.1.5
   Reduced Glutathione + Methylglyoxal -> (R)-S-Lactoylglutathionate  (cytosol)

4. Hydroxyacylglutathione Hydrolase, EC 3.1.2.6
   H2O + (R)-S-Lactoylglutathionate -> Reduced Glutathione + H+ + (R)-Lactate  (cytosol)

Subsystem: Methylglyoxal Metabolism